AUG25_reduced_model_CF_ZeLa_P4_Bio148 (LewisLabUCSD/iCHO3K): OXIDATIVE PHOSPHORYLATION
Organism: an organism or community that the file does not name
4 reactions and 43 genes.

1. cytochrome c oxidase, mitochondrial Complex IV
   7.92 H+ [mitochondrion] + o2 [mitochondrion] + 4 ferrocytochrome c [mitochondrion] -> 1.96 h2o [mitochondrion] + 4 ferricytochrome c [mitochondrion] + 4 H+ [mitochondrial intermembrane space] + 0.02 superoxide anion [mitochondrion]
   Genes: COX1 and COX2 and COX3 and LOC100770670 and LOC100757022 and LOC100765757 and LOC100768321 and LOC100764001 and LOC100757101 and (LOC100766809 or LOC100768457) and LOC113837268 and LOC103161269 and (LOC100756540 or LOC100767351) and (LOC100764866 or LOC100772782) and LOC103158861 and (LOC100756118 or LOC100759281) and LOC100755207 and LOC100767292 and LOC100764018 and LOC100762701 and LOC100761465 and LOC100759549 and LOC100766959 and LOC100761903 and LOC100756398 and LOC100763079 and LOC100772471 and LOC100751499 and LOC100758725 and LOC100758878 and LOC100768660 and LOC100769017

2. Complex II reaction for respiratory chain
   ubiquinone-10 + FADH2 -> ubiquinol-10 + FAD  (mitochondrion)
   Genes: Etfdh or (Etfb and Etfa)

3. inorganic diphosphatase, EC 3.6.1.1
   diphosphate + h2o -> H+ + 2 phosphate  (cytosol)
   Genes: Ppa1 or Lhpp or Prune1

4. inorganic diphosphatase, EC 3.6.1.1
   h2o + diphosphate -> H+ + 2 phosphate  (mitochondrion)
   Genes: LOC100756805

Genes: COX1, COX2, COX3, LOC100770670, LOC100757022, LOC100765757, LOC100768321, LOC100764001, LOC100757101, LOC100766809, LOC100768457, LOC113837268, LOC103161269, LOC100756540, LOC100767351, LOC100764866, LOC100772782, LOC103158861, LOC100756118, LOC100759281, LOC100755207, LOC100767292, LOC100764018, LOC100762701, LOC100761465, LOC100759549, LOC100766959, LOC100761903, LOC100756398, LOC100763079, LOC100772471, LOC100751499, LOC100758725, LOC100758878, LOC100768660, LOC100769017, Etfdh, Etfb, Etfa, Ppa1, Lhpp, Prune1, LOC100756805